FNED7-bin-9 (celawson87/reverseEcology): Cysteine and methionine metabolism
Organism: an organism or community that the file does not name
13 reactions and 12 genes.
The model file names no subsystems; reactions are grouped by the subsystem or pathway that their identifiers have in BiGG, VMH, KEGG or MetaCyc, so a group may be only a fragment of its pathway.

reaction | equation | compartment | EC | gene rule | PMID
rxn00649_c: O3 acetyl L serine hydrogen sulfide 2 amino 2 carboxyethyltransferase | H2S + O-Acetyl-L-serine → Acetate + L-Cysteine | cytosol | 2.5.1.47, 2.5.1.65 | FNED7-bin-9_CDS_2501 | -
rxn02302_c: O-Acetyl-L-homoserine succinate-lyase (adding cysteine) | L-Cysteine + O-Acetyl-L-homoserine ⇌ Acetate + H+ + Cystathionine | cytosol | 2.5.1.48 | FNED7-bin-9_CDS_2531 | -
rxn05957_c: O4 succinyl L homoserine hydrogen sulfide S 3 amino 3 carboxypropyltransferase | H2S + O-Succinyl-L-homoserine → Succinate + Homocysteine | cytosol | 2.5.1.-, 2.5.1.48 | FNED7-bin-9_CDS_1683 or FNED7-bin-9_CDS_2082 | -
rxn00452_c: S-Adenosyl-L-methionine:L-homocysteine S-methyltransferase | S-Adenosyl-L-methionine + Homocysteine → S-Adenosyl-homocysteine + L-Methionine + H+ | cytosol | 2.1.1.10 | FNED7-bin-9_CDS_1808 | -
rxn00141_c: S-Adenosyl-L-homocysteine hydrolase | H2O + S-Adenosyl-homocysteine ⇌ Homocysteine + Adenosine | cytosol | 3.3.1.1 | FNED7-bin-9_CDS_2546 | -
rxn00693_c: 5-Methyltetrahydrofolate:L-homocysteine S-methyltransferase | Homocysteine + 5-Methyltetrahydrofolate ⇌ L-Methionine + Tetrahydrofolate | cytosol | 2.1.1.13 | FNED7-bin-9_CDS_1550 | -
rxn00126_c: ATP L methionine S adenosyltransferase | H2O + ATP + L-Methionine → Phosphate + PPi + S-Adenosyl-L-methionine + H+ | cytosol | 2.5.1.6 | FNED7-bin-9_CDS_1530 | -
rxn06077_c: L-methionine:oxidized-thioredoxin S-oxidoreductase | H2O + L-Methionine + trdox ⇌ L-Methionine S-oxide + trdrd | cytosol | 1.8.4.13, 1.8.4.14 | FNED7-bin-9_CDS_2536 | -
rxn06078_c: O acetyl L homoserine acetate lyase L homocysteine forming | H2S2O3 + O-Acetyl-L-homoserine + trdrd → Acetate + H+ + Sulfite + Homocysteine + trdox | cytosol | - | FNED7-bin-9_CDS_2082 or FNED7-bin-9_CDS_1683 | -
rxn00740_c: O Succinyl L homoserine succinate lyase deaminating 2 oxobutanoate forming | H2O + O-Succinyl-L-homoserine → NH3 + Succinate + H+ + 2-Oxobutyrate | cytosol | 2.5.1.48, 4.3.1.- | FNED7-bin-9_CDS_2531 | -
rxn01303_c: Acetyl-CoA:L-homoserine O-acetyltransferase | Acetyl-CoA + L-Homoserine → CoA + O-Acetyl-L-homoserine | cytosol | 2.3.1.31 | FNED7-bin-9_CDS_2083 | -
rxn00952_c: O acetyl L homoserine hydrogen sulfide S 3 amino 3 carboxypropyltransferase | H2S + O-Acetyl-L-homoserine → Acetate + Homocysteine | cytosol | 2.5.1.49, 4.2.99.10 | FNED7-bin-9_CDS_2082 or FNED7-bin-9_CDS_1683 | -
rxn02228_c: 3-Mercaptolactate:NAD+ oxidoreductase | NAD + 3-Mercaptolactate ⇌ NADH + H+ + Mercaptopyruvate | cytosol | 1.1.1.27 | FNED7-bin-9_CDS_1833 or FNED7-bin-9_CDS_1747 | -

Genes: FNED7-bin-9_CDS_1808, FNED7-bin-9_CDS_2501, FNED7-bin-9_CDS_1683, FNED7-bin-9_CDS_2082, FNED7-bin-9_CDS_1530, FNED7-bin-9_CDS_2531, FNED7-bin-9_CDS_2536, FNED7-bin-9_CDS_2083, FNED7-bin-9_CDS_1833, FNED7-bin-9_CDS_1747, FNED7-bin-9_CDS_1550, FNED7-bin-9_CDS_2546